# Cardiolipin Biosynthesis CL(22:5(4Z,7Z,10Z,13Z,16Z)/18:1(9Z)/22:6(4Z,7Z,10Z,13Z,16Z,19Z)/14:0) (SMP0700842)

Organism: Rattus norvegicus
Category: Metabolite Pathway / Metabolic

## Description
Cardiolipin (CL) is an important component of the inner mitochondrial membrane where it constitutes about 20% of the total lipid composition. It is essential for the optimal function of numerous enzymes that are involved in mitochondrial energy metabolism (Wikipedia). Cardiolipin biosynthesis occurs mainly in the mitochondria, but there also exists an alternative synthesis route for CDP-diacylglycerol that takes place in the endoplasmic reticulum. This second route may supplement this pathway. All membrane-localized enzymes are coloured dark green in the image. First, dihydroxyacetone phosphate (or glycerone phosphate) from glycolysis is used by the cytosolic enzyme glycerol-3-phosphate dehydrogenase [NAD(+)] to synthesize sn-glycerol 3-phosphate. Second, the mitochondrial outer membrane enzyme glycerol-3-phosphate acyltransferase esterifies an acyl-group to the sn-1 position of sn-glycerol 3-phosphate to form 1-acyl-sn-glycerol 3-phosphate (lysophosphatidic acid or LPA). Third, the enzyme 1-acyl-sn-glycerol-3-phosphate acyltransferase converts LPA into phosphatidic acid (PA or 1,2-diacyl-sn-glycerol 3-phosphate) by esterifying an acyl-group to the sn-2 position of the glycerol backbone. PA is then transferred to the inner mitochondrial membrane to continue cardiolipin synthesis. Fourth, magnesium-dependent phosphatidate cytidylyltransferase catalyzes the conversion of PA into CDP-diacylglycerol. Fifth, CDP-diacylglycerol--glycerol-3-phosphate 3-phosphatidyltransferase synthesizes phosphatidylglycerophosphate (PGP). Sixth, phosphatidylglycerophosphatase and protein-tyrosine phosphatase dephosphorylates PGP to form phosphatidylglycerol (PG). Last, cardiolipin synthase catalyzes the synthesis of cardiolipin by transferring a phosphatidyl group from a second CDP-diacylglycerol to PG. It requires a divalent metal cation cofactor.

## References
PMID 15057822, PMID 22673903, PMID 15489334, PMID 15632090